SsalmonicidaATCC50377 (maureencarey/paradigm): Nucleotide Metabolism
Organism: an organism or community that the file does not name
3 reactions and 4 genes.
The model file names no subsystems; reactions are grouped by the subsystem or pathway that their identifiers have in BiGG, VMH, KEGG or MetaCyc, so a group may be only a fragment of its pathway.

1. Adenylate kinase (Inorganic triphosphate) (ADK2), EC 2.7.4.3
   AMP + Inorganic triphosphate → ADP + Diphosphate  (cytoplasm)
   Genes: SS50377_10719-t26_1-p1

2. 5-Methylcytosine aminohydrolase (MCSNAH), EC 3.5.4.1
   5-Methylcytosine + H2O + H+ → Ammonium + Thymine  (cytoplasm)
   Genes: SS50377_18385-t26_1-p1

3. CTP synthase  NH3 (CTPS1), EC 6.3.4.2
   ATP + Ammonium + UTP → ADP + CTP + 2 H+ + Phosphate  (cytoplasm)
   Genes: SS50377_12964-t26_1-p1 or SS50377_16920-t26_1-p1

Genes: SS50377_10719-t26_1-p1, SS50377_18385-t26_1-p1, SS50377_12964-t26_1-p1, SS50377_16920-t26_1-p1